A KEGG organism pathway
Organism: Candidatus Methylopumilus turicensis (Prokaryotes > Bacteria > Betaproteobacteria > Methylopumilus)
Derived from the reference map by orthology, which does not show that the pathway is active here.

## Reaction sequence 1
Step 1: Pyruvate => (S)-2-Acetolactate. (S)-2-Acetolactate + CO2 <=> 2 Pyruvate (R00226, EC 2.2.1.6). Catalysed by acetolactate synthase I/II/III large subunit: ilvI (BN1209_0459); acetolactate synthase I/III small subunit: ilvH (BN1209_0458).
Step 2: (S)-2-Acetolactate <=> 3-Hydroxy-3-methyl-2-oxobutanoic acid (R05071, EC 1.1.1.86). Catalysed by ketol-acid reductoisomerase: ilvC (BN1209_0457).
Step 3: 3-Hydroxy-3-methyl-2-oxobutanoic acid => (R)-2,3-Dihydroxy-3-methylbutanoate. (R)-2,3-Dihydroxy-3-methylbutanoate + NADP+ <=> 3-Hydroxy-3-methyl-2-oxobutanoic acid + NADPH + H+ (R04440, EC 1.1.1.86). Catalysed by ketol-acid reductoisomerase: ilvC.
Alternative to steps 2-3: (S)-2-Acetolactate => (R)-2,3-Dihydroxy-3-methylbutanoate. (R)-2,3-Dihydroxy-3-methylbutanoate + NADP+ <=> (S)-2-Acetolactate + NADPH + H+ (R04439, EC 1.1.1.86). Catalysed by ketol-acid reductoisomerase: ilvC.
Step 4: (R)-2,3-Dihydroxy-3-methylbutanoate => 3-Methyl-2-oxobutanoic acid. (R)-2,3-Dihydroxy-3-methylbutanoate <=> 3-Methyl-2-oxobutanoic acid + H2O (R04441, EC 4.2.1.9). Catalysed by dihydroxy-acid dehydratase: ilvD (BN1209_0281).
Step 5: 3-Methyl-2-oxobutanoic acid <=> L-Valine. L-Valine + 2-Oxoglutarate <=> 3-Methyl-2-oxobutanoic acid + L-Glutamate (R01214, EC 2.6.1.42). Catalysed by branched-chain amino acid aminotransferase: ilvE (BN1209_1366).
Step 6: New starting compound: 2-Oxobutanoate => (S)-2-Aceto-2-hydroxybutanoate. Pyruvate + 2-Oxobutanoate <=> (S)-2-Aceto-2-hydroxybutanoate + CO2 (R08648, EC 2.2.1.6). Catalysed by acetolactate synthase I/II/III large subunit: ilvI; acetolactate synthase I/III small subunit: ilvH.
Step 7: (S)-2-Aceto-2-hydroxybutanoate <=> (R)-3-Hydroxy-3-methyl-2-oxopentanoate (R05069, EC 1.1.1.86). Catalysed by ketol-acid reductoisomerase: ilvC.
Step 8: (R)-3-Hydroxy-3-methyl-2-oxopentanoate => (R)-2,3-Dihydroxy-3-methylpentanoate. (R)-2,3-Dihydroxy-3-methylpentanoate + NADP+ <=> (R)-3-Hydroxy-3-methyl-2-oxopentanoate + NADPH + H+ (R05068, EC 1.1.1.86). Catalysed by ketol-acid reductoisomerase: ilvC.
Step 9: (R)-2,3-Dihydroxy-3-methylpentanoate => (S)-3-Methyl-2-oxopentanoic acid. (R)-2,3-Dihydroxy-3-methylpentanoate <=> (S)-3-Methyl-2-oxopentanoic acid + H2O (R05070, EC 4.2.1.9). Catalysed by dihydroxy-acid dehydratase: ilvD.
Step 10: (S)-3-Methyl-2-oxopentanoic acid <=> L-Isoleucine. L-Isoleucine + 2-Oxoglutarate <=> (S)-3-Methyl-2-oxopentanoic acid + L-Glutamate (R02199, EC 2.6.1.42). Catalysed by branched-chain amino acid aminotransferase: ilvE.

## Reaction sequence 2
Step 1: L-Aspartate => 4-Phospho-L-aspartate. ATP + L-Aspartate <=> ADP + 4-Phospho-L-aspartate (R00480, EC 2.7.2.4). Catalysed by aspartate kinase: lysC (BN1209_1390).
Step 2: 4-Phospho-L-aspartate => L-Aspartate 4-semialdehyde. L-Aspartate 4-semialdehyde + Orthophosphate + NADP+ <=> 4-Phospho-L-aspartate + NADPH + H+ (R02291, EC 1.2.1.11). Catalysed by aspartate-semialdehyde dehydrogenase: asd (BN1209_0992).
Step 3: L-Aspartate 4-semialdehyde => (2S,4S)-4-Hydroxy-2,3,4,5-tetrahydrodipicolinate. L-Aspartate 4-semialdehyde + Pyruvate <=> (2S,4S)-4-Hydroxy-2,3,4,5-tetrahydrodipicolinate + H2O (R10147, EC 4.3.3.7). Catalysed by 4-hydroxy-tetrahydrodipicolinate synthase: dapA (BN1209_1094).
Step 4: (2S,4S)-4-Hydroxy-2,3,4,5-tetrahydrodipicolinate => 2,3,4,5-Tetrahydrodipicolinate. 2,3,4,5-Tetrahydrodipicolinate + NAD+ + H2O <=> (2S,4S)-4-Hydroxy-2,3,4,5-tetrahydrodipicolinate + NADH + H+ (R04198, EC 1.17.1.8). Catalysed by 4-hydroxy-tetrahydrodipicolinate reductase: dapB (BN1209_1289). Alternatively: 2,3,4,5-Tetrahydrodipicolinate + NADP+ + H2O <=> (2S,4S)-4-Hydroxy-2,3,4,5-tetrahydrodipicolinate + NADPH + H+ (R04199, EC 1.17.1.8). Catalysed by 4-hydroxy-tetrahydrodipicolinate reductase: dapB.
Step 5: 2,3,4,5-Tetrahydrodipicolinate => N-Succinyl-2-L-amino-6-oxoheptanedioate. Succinyl-CoA + 2,3,4,5-Tetrahydrodipicolinate + H2O <=> CoA + N-Succinyl-2-L-amino-6-oxoheptanedioate (R04365, EC 2.3.1.117). Catalysed by 2,3,4,5-tetrahydropyridine-2,6-dicarboxylate N-succinyltransferase: dapD (BN1209_0649).
Step 6: N-Succinyl-2-L-amino-6-oxoheptanedioate => N-Succinyl-LL-2,6-diaminoheptanedioate. N-Succinyl-LL-2,6-diaminoheptanedioate + 2-Oxoglutarate <=> N-Succinyl-2-L-amino-6-oxoheptanedioate + L-Glutamate (R04475, EC 2.6.1.17). Catalysed by acetylornithine/N-succinyldiaminopimelate aminotransferase: argD (BN1209_1000).
Step 7: N-Succinyl-LL-2,6-diaminoheptanedioate => LL-2,6-Diaminoheptanedioate. N-Succinyl-LL-2,6-diaminoheptanedioate + H2O <=> Succinate + LL-2,6-Diaminoheptanedioate (R02734, EC 3.5.1.18). Catalysed by succinyl-diaminopimelate desuccinylase: dapE (BN1209_0647).
Step 8: LL-2,6-Diaminoheptanedioate <=> meso-2,6-Diaminoheptanedioate (R02735, EC 5.1.1.7). Catalysed by diaminopimelate epimerase: dapF (BN1209_0098).
Step 9: meso-2,6-Diaminoheptanedioate => L-Lysine. meso-2,6-Diaminoheptanedioate <=> L-Lysine + CO2 (R00451, EC 4.1.1.20). Catalysed by diaminopimelate decarboxylase: lysA (BN1209_1688).

## Reaction sequence 3
Step 1: Phosphoenolpyruvate + D-Erythrose 4-phosphate => 2-Dehydro-3-deoxy-D-arabino-heptonate 7-phosphate. Phosphoenolpyruvate + D-Erythrose 4-phosphate + H2O <=> 2-Dehydro-3-deoxy-D-arabino-heptonate 7-phosphate + Orthophosphate (R01826, EC 2.5.1.54). Catalysed by 3-deoxy-7-phosphoheptulonate synthase: aroG (BN1209_0018).
Step 2: 2-Dehydro-3-deoxy-D-arabino-heptonate 7-phosphate => 3-Dehydroquinate. 2-Dehydro-3-deoxy-D-arabino-heptonate 7-phosphate <=> 3-Dehydroquinate + Orthophosphate (R03083, EC 4.2.3.4). Catalysed by 3-dehydroquinate synthase: aroB (BN1209_1654).
Step 3: 3-Dehydroquinate => 3-Dehydroshikimate. 3-Dehydroquinate <=> 3-Dehydroshikimate + H2O (R03084, EC 4.2.1.10). Catalysed by 3-dehydroquinate dehydratase II: aroQ (BN1209_0011).
Step 4: 3-Dehydroshikimate => Shikimate. Shikimate + NADP+ <=> 3-Dehydroshikimate + NADPH + H+ (R02413, EC 1.1.1.25). Catalysed by shikimate dehydrogenase: aroE (BN1209_1738).
Step 5: Shikimate => Shikimate 3-phosphate. ATP + Shikimate <=> ADP + Shikimate 3-phosphate (R02412, EC 2.7.1.71). Catalysed by shikimate kinase: aroK (BN1209_1655).
Step 6: Shikimate 3-phosphate => 5-O-(1-Carboxyvinyl)-3-phosphoshikimate. Phosphoenolpyruvate + Shikimate 3-phosphate <=> Orthophosphate + 5-O-(1-Carboxyvinyl)-3-phosphoshikimate (R03460, EC 2.5.1.19). Catalysed by 3-phosphoshikimate 1-carboxyvinyltransferase: aroA (BN1209_0592).
Step 7: 5-O-(1-Carboxyvinyl)-3-phosphoshikimate => Chorismate. 5-O-(1-Carboxyvinyl)-3-phosphoshikimate <=> Chorismate + Orthophosphate (R01714, EC 4.2.3.5). Catalysed by chorismate synthase: aroC (BN1209_0444).

## Reaction sequence 4
Step 1: Chorismate => Anthranilate. Chorismate + Ammonia <=> Anthranilate + Pyruvate + H2O (R00985, EC 4.1.3.27). Catalysed by anthranilate synthase component I: trpE (BN1209_1662); anthranilate synthase component II: trpG (BN1209_1661). Alternatively: Chorismate + L-Glutamine <=> Anthranilate + Pyruvate + L-Glutamate (R00986, EC 4.1.3.27). Catalysed by anthranilate synthase component I: trpE; anthranilate synthase component II: trpG.
Step 2: Anthranilate => N-(5-Phospho-D-ribosyl)anthranilate. N-(5-Phospho-D-ribosyl)anthranilate + Diphosphate <=> Anthranilate + 5-Phospho-alpha-D-ribose 1-diphosphate (R01073, EC 2.4.2.18). Catalysed by anthranilate phosphoribosyltransferase: trpD (BN1209_1660).
Step 3: N-(5-Phospho-D-ribosyl)anthranilate <=> 1-(2-Carboxyphenylamino)-1-deoxy-D-ribulose 5-phosphate (R03509, EC 5.3.1.24). Catalysed by phosphoribosylanthranilate isomerase: trpF (BN1209_0987).
Step 4: 1-(2-Carboxyphenylamino)-1-deoxy-D-ribulose 5-phosphate => Indoleglycerol phosphate. 1-(2-Carboxyphenylamino)-1-deoxy-D-ribulose 5-phosphate <=> Indoleglycerol phosphate + CO2 + H2O (R03508, EC 4.1.1.48). Catalysed by indole-3-glycerol phosphate synthase: trpC (BN1209_1659).
Step 5: Indoleglycerol phosphate => L-Tryptophan. L-Serine + Indoleglycerol phosphate <=> L-Tryptophan + D-Glyceraldehyde 3-phosphate + H2O (R02722, EC 4.2.1.20). Catalysed by tryptophan synthase alpha chain: trpA (BN1209_0985); tryptophan synthase beta chain: trpB (BN1209_0986).

## Reaction sequence 5
Step 1: L-Aspartate => 4-Phospho-L-aspartate. Reaction R00480 (lysC), as in step 1 of reaction sequence 2.
Step 2: 4-Phospho-L-aspartate => L-Aspartate 4-semialdehyde. Reaction R02291 (asd), as in step 2 of reaction sequence 2.
Step 3: L-Aspartate 4-semialdehyde => L-Homoserine. L-Homoserine + NAD+ <=> L-Aspartate 4-semialdehyde + NADH + H+ (R01773, EC 1.1.1.3). Catalysed by homoserine dehydrogenase: hom (BN1209_0574). Alternatively: L-Homoserine + NADP+ <=> L-Aspartate 4-semialdehyde + NADPH + H+ (R01775, EC 1.1.1.3). Catalysed by homoserine dehydrogenase: hom.
Step 4: L-Homoserine => O-Phospho-L-homoserine. ATP + L-Homoserine <=> ADP + O-Phospho-L-homoserine (R01771, EC 2.7.1.39). Catalysed by homoserine kinase type II: thrB (BN1209_0297).
Step 5: O-Phospho-L-homoserine => L-Threonine. O-Phospho-L-homoserine + H2O <=> L-Threonine + Orthophosphate (R01466, EC 4.2.3.1). Catalysed by threonine synthase: thrC (BN1209_0575), BN1209_1159.

## Reaction sequence 6
Step 1: L-Glutamate => N-Acetyl-L-glutamate. Acetyl-CoA + L-Glutamate <=> CoA + N-Acetyl-L-glutamate (R00259, EC 2.3.1.1). Catalysed by glutamate N-acetyltransferase / amino-acid N-acetyltransferase: argJ (BN1209_1502); amino-acid N-acetyltransferase: argA (BN1209_1516).
Step 2: N-Acetyl-L-glutamate => N-Acetyl-L-glutamate 5-phosphate. ATP + N-Acetyl-L-glutamate <=> ADP + N-Acetyl-L-glutamate 5-phosphate (R02649, EC 2.7.2.8). Catalysed by acetylglutamate kinase: argB (BN1209_1517).
Step 3: N-Acetyl-L-glutamate 5-phosphate => N-Acetyl-L-glutamate 5-semialdehyde. N-Acetyl-L-glutamate 5-semialdehyde + Orthophosphate + NADP+ <=> N-Acetyl-L-glutamate 5-phosphate + NADPH + H+ (R03443, EC 1.2.1.38). Catalysed by N-acetyl-gamma-glutamyl-phosphate reductase: argC (BN1209_0039).
Step 4: N-Acetyl-L-glutamate 5-semialdehyde => N-Acetylornithine. N-Acetylornithine + 2-Oxoglutarate <=> N-Acetyl-L-glutamate 5-semialdehyde + L-Glutamate (R02283, EC 2.6.1.11). Catalysed by acetylornithine/N-succinyldiaminopimelate aminotransferase: argD.
Step 5: N-Acetylornithine => L-Ornithine. N-Acetylornithine + L-Glutamate <=> L-Ornithine + N-Acetyl-L-glutamate (R02282, EC 2.3.1.35). Catalysed by glutamate N-acetyltransferase / amino-acid N-acetyltransferase: argJ.

## Reaction sequence 7
Step 1: D-Fructose 6-phosphate + D-Glyceraldehyde 3-phosphate <=> D-Erythrose 4-phosphate + D-Xylulose 5-phosphate (R01067, EC 2.2.1.1). Catalysed by transketolase: tktA (BN1209_1513).
Step 2: D-Erythrose 4-phosphate + D-Fructose 6-phosphate <=> Sedoheptulose 7-phosphate + D-Glyceraldehyde 3-phosphate. Sedoheptulose 7-phosphate + D-Glyceraldehyde 3-phosphate <=> D-Erythrose 4-phosphate + D-Fructose 6-phosphate (R08575, EC 2.2.1.2). Catalysed by transaldolase: talB (BN1209_0770).
Step 3: Sedoheptulose 7-phosphate + D-Glyceraldehyde 3-phosphate <=> D-Ribose 5-phosphate + D-Xylulose 5-phosphate (R01641, EC 2.2.1.1). Catalysed by transketolase: tktA.
Step 4: D-Xylulose 5-phosphate <=> D-Ribulose 5-phosphate. D-Ribulose 5-phosphate <=> D-Xylulose 5-phosphate (R01529, EC 5.1.3.1). Catalysed by ribulose-phosphate 3-epimerase: rpe (BN1209_1663).
Step 5: D-Ribulose 5-phosphate <=> D-Ribose 5-phosphate. D-Ribose 5-phosphate <=> D-Ribulose 5-phosphate (R01056, EC 5.3.1.6). Catalysed by ribose 5-phosphate isomerase A: rpiA (BN1209_0087), rpiA (BN1209_0663).

## Reaction sequence 8
Step 1: Oxaloacetate + Acetyl-CoA => Citrate. Citrate + CoA <=> Acetyl-CoA + H2O + Oxaloacetate (R00351, EC 2.3.3.1, 2.3.3.5). Catalysed by citrate synthase: gltA (BN1209_0041); 2-methylcitrate synthase: prpC (BN1209_0531).
Step 2: Citrate => Isocitrate. Citrate <=> cis-Aconitate + H2O (R01325, EC 4.2.1.3). Catalysed by aconitate hydratase 2 / 2-methylisocitrate dehydratase: BN1209_0530, acnB (BN1209_1048), BN1209_1049. Then: Isocitrate <=> cis-Aconitate + H2O (R01900, EC 4.2.1.3). Catalysed by aconitate hydratase 2 / 2-methylisocitrate dehydratase: BN1209_0530, acnB, BN1209_1049. Alternatively: Citrate <=> Isocitrate (R01324, EC 4.2.1.3). Catalysed by aconitate hydratase 2 / 2-methylisocitrate dehydratase: BN1209_0530, acnB, BN1209_1049.
Step 3: Isocitrate => 2-Oxoglutarate. Isocitrate + NADP+ <=> Oxalosuccinate + NADPH + H+ (R01899, EC 1.1.1.42). Catalysed by isocitrate dehydrogenase: icd (BN1209_0442). Then: Oxalosuccinate <=> 2-Oxoglutarate + CO2 (R00268, EC 1.1.1.42). Catalysed by isocitrate dehydrogenase: icd. Alternatively: Isocitrate + NADP+ <=> 2-Oxoglutarate + CO2 + NADPH + H+ (R00267, EC 1.1.1.42). Catalysed by isocitrate dehydrogenase: icd.

## Reaction sequence 9
Step 1: L-Glutamate => L-Glutamyl 5-phosphate. ATP + L-Glutamate <=> ADP + L-Glutamyl 5-phosphate (R00239, EC 2.7.2.11). Catalysed by glutamate 5-kinase: proB (BN1209_1488).
Step 2: L-Glutamyl 5-phosphate => L-Glutamate 5-semialdehyde. L-Glutamate 5-semialdehyde + Orthophosphate + NADP+ <=> L-Glutamyl 5-phosphate + NADPH + H+ (R03313, EC 1.2.1.41). Catalysed by glutamate-5-semialdehyde dehydrogenase: proA (BN1209_0398).
Step 3: L-Glutamate 5-semialdehyde => (S)-1-Pyrroline-5-carboxylate. L-Glutamate 5-semialdehyde <=> (S)-1-Pyrroline-5-carboxylate + H2O (R03314). Non-enzymatic.
Step 4: (S)-1-Pyrroline-5-carboxylate => L-Proline. L-Proline + NADP+ <=> (S)-1-Pyrroline-5-carboxylate + NADPH + H+ (R01251, EC 1.5.1.2). Catalysed by pyrroline-5-carboxylate reductase: proC (BN1209_0468).

## Reaction sequence 10
Step 1: D-Fructose 6-phosphate <=> D-arabino-Hex-3-ulose 6-phosphate. D-arabino-Hex-3-ulose 6-phosphate <=> D-Fructose 6-phosphate (R05339, EC 5.3.1.27). Catalysed by 6-phospho-3-hexuloisomerase: rmpB (BN1209_0772).
Step 2: D-arabino-Hex-3-ulose 6-phosphate <=> D-Ribulose 5-phosphate. D-Ribulose 5-phosphate + Formaldehyde <=> D-arabino-Hex-3-ulose 6-phosphate (R05338, EC 4.1.2.43). Catalysed by 3-hexulose-6-phosphate synthase: rmpA (BN1209_0202), rmpA (BN1209_0771).
Step 3: D-Ribulose 5-phosphate <=> D-Ribose 5-phosphate. Reaction R01056 (rpiA), as in step 5 of reaction sequence 7.

## Reaction sequence 11
Step 1: Carbamoyl phosphate + L-Ornithine => L-Citrulline. Carbamoyl phosphate + L-Ornithine <=> Orthophosphate + L-Citrulline (R01398, EC 2.1.3.3). Catalysed by ornithine carbamoyltransferase: argF (BN1209_0999).
Step 2: L-Citrulline + L-Aspartate => N-(L-Arginino)succinate. ATP + L-Citrulline + L-Aspartate <=> AMP + Diphosphate + N-(L-Arginino)succinate (R01954, EC 6.3.4.5). Catalysed by argininosuccinate synthase: argG (BN1209_0998).
Step 3: N-(L-Arginino)succinate => L-Arginine + Fumarate. N-(L-Arginino)succinate <=> Fumarate + L-Arginine (R01086, EC 4.3.2.1). Catalysed by argininosuccinate lyase: argH (BN1209_0023).

## Reaction sequence 12 (genes listed for only part of it)
Step 1: L-Aspartate => 4-Phospho-L-aspartate. Reaction R00480 (lysC), as in step 1 of reaction sequence 2.
Step 2: 4-Phospho-L-aspartate => L-Aspartate 4-semialdehyde. Reaction R02291 (asd), as in step 2 of reaction sequence 2.
Step 3: L-Aspartate 4-semialdehyde => L-Homoserine. Reaction R01773 (hom), as in step 3 of reaction sequence 5. Alternatively: Reaction R01775 (hom), as in step 3 of reaction sequence 5.
Step 4: L-Homoserine => O-Succinyl-L-homoserine. Succinyl-CoA + L-Homoserine <=> CoA + O-Succinyl-L-homoserine (R01777, EC 2.3.1.46). Catalysed by homoserine O-acetyltransferase/O-succinyltransferase: metX (BN1209_1619).
Step 5: O-Succinyl-L-homoserine => L-Cystathionine. Reaction R03260. No gene is listed for this step.
Step 6: From the product of step 3: L-Homoserine => O-Phospho-L-homoserine. Reaction R01771 (thrB), as in step 4 of reaction sequence 5.
Step 7: O-Phospho-L-homoserine => L-Cystathionine. Reaction R13363. No gene is listed for this step.
Step 8: L-Cystathionine => L-Homocysteine. L-Cystathionine + H2O <=> L-Homocysteine + Ammonia + Pyruvate (R01286, EC 4.4.1.13). Catalysed by cysteine-S-conjugate beta-lyase: BN1209_1406.
Step 9: L-Homocysteine => L-Methionine. 5-Methyltetrahydrofolate + L-Homocysteine <=> Tetrahydrofolate + L-Methionine (R00946, EC 2.1.1.13). Catalysed by 5-methyltetrahydrofolate--homocysteine methyltransferase: metH (BN1209_1712).

## Reaction sequence 13 (genes listed for only part of it)
Step 1: 5-Phospho-alpha-D-ribose 1-diphosphate => 1-(5-Phospho-D-ribosyl)-ATP. 1-(5-Phospho-D-ribosyl)-ATP + Diphosphate <=> ATP + 5-Phospho-alpha-D-ribose 1-diphosphate (R01071, EC 2.4.2.17). Catalysed by ATP phosphoribosyltransferase: hisG (BN1209_0199); ATP phosphoribosyltransferase regulatory subunit: hisZ (BN1209_0837).
Step 2: 1-(5-Phospho-D-ribosyl)-ATP => Phosphoribosyl-AMP. Reaction R04035. No gene is listed for this step.
Step 3: Phosphoribosyl-AMP => 5-(5-Phospho-D-ribosylaminoformimino)-1-(5-phosphoribosyl)-imidazole-4-carboxamide. Reaction R04037. No gene is listed for this step.
Step 4: 5-(5-Phospho-D-ribosylaminoformimino)-1-(5-phosphoribosyl)-imidazole-4-carboxamide <=> N-(5'-Phospho-D-1'-ribulosylformimino)-5-amino-1-(5''-phospho-D-ribosyl)-4-imidazolecarboxamide (R04640, EC 5.3.1.16). Catalysed by phosphoribosylformimino-5-aminoimidazole carboxamide ribotide isomerase: hisA (BN1209_0205), BN1209_0773.
Step 5: N-(5'-Phospho-D-1'-ribulosylformimino)-5-amino-1-(5''-phospho-D-ribosyl)-4-imidazolecarboxamide => D-erythro-1-(Imidazol-4-yl)glycerol 3-phosphate. N-(5'-Phospho-D-1'-ribulosylformimino)-5-amino-1-(5''-phospho-D-ribosyl)-4-imidazolecarboxamide + L-Glutamine <=> D-erythro-1-(Imidazol-4-yl)glycerol 3-phosphate + 1-(5'-Phosphoribosyl)-5-amino-4-imidazolecarboxamide + L-Glutamate (R04558, EC 4.3.2.10). Catalysed by imidazole glycerol-phosphate synthase subunit HisF: hisF (BN1209_0206); imidazole glycerol-phosphate synthase subunit HisH: hisH (BN1209_0204).
Step 6: D-erythro-1-(Imidazol-4-yl)glycerol 3-phosphate => 3-(Imidazol-4-yl)-2-oxopropyl phosphate. D-erythro-1-(Imidazol-4-yl)glycerol 3-phosphate <=> 3-(Imidazol-4-yl)-2-oxopropyl phosphate + H2O (R03457, EC 4.2.1.19). Catalysed by imidazoleglycerol-phosphate dehydratase: hisB (BN1209_0203).
Step 7: 3-(Imidazol-4-yl)-2-oxopropyl phosphate => L-Histidinol phosphate. L-Histidinol phosphate + 2-Oxoglutarate <=> 3-(Imidazol-4-yl)-2-oxopropyl phosphate + L-Glutamate (R03243, EC 2.6.1.9). Catalysed by histidinol-phosphate aminotransferase: hisC (BN1209_0201), hisC (BN1209_0753).
Step 8: L-Histidinol phosphate => L-Histidinol. Reaction R03013. No gene is listed for this step.
Step 9: L-Histidinol => L-Histidinal. L-Histidinol + NAD+ <=> L-Histidinal + NADH + H+ (R03012, EC 1.1.1.23). Catalysed by histidinol dehydrogenase: hisD (BN1209_0200).
Step 10: L-Histidinal => L-Histidine. L-Histidinal + H2O + NAD+ <=> L-Histidine + NADH + H+ (R01163, EC 1.1.1.23). Catalysed by histidinol dehydrogenase: hisD.

## Reaction sequence 14 (genes listed for only part of it)
Step 1: Glycerone phosphate <=> D-Glyceraldehyde 3-phosphate. D-Glyceraldehyde 3-phosphate <=> Glycerone phosphate (R01015, EC 5.3.1.1). Catalysed by triosephosphate isomerase (TIM): tpiA (BN1209_1263).
Step 2: D-Glyceraldehyde 3-phosphate <=> 3-Phospho-D-glyceroyl phosphate. D-Glyceraldehyde 3-phosphate + Orthophosphate + NAD+ <=> 3-Phospho-D-glyceroyl phosphate + NADH + H+ (R01061, EC 1.2.1.12). Catalysed by glyceraldehyde 3-phosphate dehydrogenase (phosphorylating): gapA (BN1209_1512).
Step 3: 3-Phospho-D-glyceroyl phosphate <=> 3-Phospho-D-glycerate. ATP + 3-Phospho-D-glycerate <=> ADP + 3-Phospho-D-glyceroyl phosphate (R01512, EC 2.7.2.3). Catalysed by phosphoglycerate kinase: pgk (BN1209_1511).
Step 4: 3-Phospho-D-glycerate <=> 2-Phospho-D-glycerate. 2-Phospho-D-glycerate <=> 3-Phospho-D-glycerate (R01518, EC 5.4.2.12). Catalysed by 2,3-bisphosphoglycerate-independent phosphoglycerate mutase: gpmI (BN1209_0382).
Step 5: 2-Phospho-D-glycerate <=> Phosphoenolpyruvate. 2-Phospho-D-glycerate <=> Phosphoenolpyruvate + H2O (R00658, EC 4.2.1.11). Catalysed by enolase 1/2/3: eno (BN1209_0558).
Step 6: Phosphoenolpyruvate => Pyruvate. Reaction R00200. No gene is listed for this step.

## Reaction sequence 15
Step 1: Chorismate <=> Prephenate (R01715, EC 5.4.99.5). Catalysed by chorismate mutase / prephenate dehydratase: pheA (BN1209_0752).
Step 2: Prephenate => 3-(4-Hydroxyphenyl)pyruvate. Prephenate + NAD+ <=> 3-(4-Hydroxyphenyl)pyruvate + CO2 + NADH + H+ (R01728, EC 1.3.1.12). Catalysed by prephenate dehydrogenase: BN1209_0593.
Step 3: 3-(4-Hydroxyphenyl)pyruvate => L-Tyrosine. L-Tyrosine + 2-Oxoglutarate <=> 3-(4-Hydroxyphenyl)pyruvate + L-Glutamate (R00734, EC 2.6.1.1, 2.6.1.9). Catalysed by aspartate aminotransferase: aspC (BN1209_0925); histidinol-phosphate aminotransferase: hisC.

## Reaction sequence 16 (genes listed for only part of it)
Step 1: Pyruvate => (R)-2-Methylmalate. Reaction R07399. No gene is listed for this step.
Step 2: (R)-2-Methylmalate => 2-Methylmaleate. (R)-2-Methylmalate <=> 2-Methylmaleate + H2O (R03896, EC 4.2.1.35). Catalysed by 3-isopropylmalate/(R)-2-methylmalate dehydratase large subunit: leuC (BN1209_0995); 3-isopropylmalate/(R)-2-methylmalate dehydratase small subunit: leuD (BN1209_0994).
Step 3: 2-Methylmaleate => D-erythro-3-Methylmalate. 2-Methylmaleate + H2O <=> D-erythro-3-Methylmalate (R03898, EC 4.2.1.35). Catalysed by 3-isopropylmalate/(R)-2-methylmalate dehydratase large subunit: leuC; 3-isopropylmalate/(R)-2-methylmalate dehydratase small subunit: leuD.
Step 4: D-erythro-3-Methylmalate => 2-Oxobutanoate. 2-Oxobutanoate + CO2 + NADH + H+ <=> D-erythro-3-Methylmalate + NAD+ (R00994, EC 1.1.1.85). Catalysed by 3-isopropylmalate dehydrogenase: leuB (BN1209_0993).

## Reaction sequence 17 (genes listed for only part of it)
Step 1: 3-Phospho-D-glycerate <=> 3-Phosphonooxypyruvate. Reaction R01513. No gene is listed for this step.
Step 2: 3-Phosphonooxypyruvate <=> O-Phospho-L-serine. O-Phospho-L-serine + 2-Oxoglutarate <=> 3-Phosphonooxypyruvate + L-Glutamate (R04173, EC 2.6.1.52). Catalysed by phosphoserine aminotransferase: serC (BN1209_0751).
Step 3: O-Phospho-L-serine => L-Serine. O-Phospho-L-serine + H2O <=> L-Serine + Orthophosphate (R00582, EC 3.1.3.3). Catalysed by phosphoserine phosphatase: BN1209_0608.

## Further reactions
L-Threonine => 2-Oxobutanoate. L-Threonine <=> 2-Oxobutanoate + Ammonia (R00996, EC 4.3.1.19). Catalysed by threonine dehydratase: ilvA (BN1209_0086).
L-Methionine => S-Adenosyl-L-methionine. Orthophosphate + Diphosphate + S-Adenosyl-L-methionine <=> ATP + L-Methionine + H2O (R00177, EC 2.5.1.6). Catalysed by S-adenosylmethionine synthetase: metK (BN1209_0100).
Prephenate => Phenylpyruvate. Prephenate <=> Phenylpyruvate + H2O + CO2 (R01373, EC 4.2.1.51). Catalysed by chorismate mutase / prephenate dehydratase: pheA.
Phenylpyruvate => L-Phenylalanine. L-Phenylalanine + 2-Oxoglutarate <=> Phenylpyruvate + L-Glutamate (R00694, EC 2.6.1.1, 2.6.1.9). Catalysed by aspartate aminotransferase: aspC; histidinol-phosphate aminotransferase: hisC.
L-Arogenate => L-Phenylalanine. L-Arogenate <=> L-Phenylalanine + H2O + CO2 (R00691, EC 4.2.1.51). Catalysed by chorismate mutase / prephenate dehydratase: pheA.
L-Serine => O-Acetyl-L-serine. L-Serine + Acetyl-CoA <=> O-Acetyl-L-serine + CoA (R00586, EC 2.3.1.30). Catalysed by serine O-acetyltransferase: cysE (BN1209_0523).
D-Ribose 5-phosphate => 5-Phospho-alpha-D-ribose 1-diphosphate. ATP + D-Ribose 5-phosphate <=> AMP + 5-Phospho-alpha-D-ribose 1-diphosphate (R01049, EC 2.7.6.1). Catalysed by ribose-phosphate pyrophosphokinase: prs (BN1209_0405).
Pyruvate => Oxaloacetate. ATP + Pyruvate + HCO3- <=> ADP + Orthophosphate + Oxaloacetate (R00344, EC 6.4.1.1). Catalysed by pyruvate carboxylase subunit A: accC (BN1209_0869); pyruvate carboxylase subunit B: pycB (BN1209_0868).
3-Methyl-2-oxobutanoic acid => alpha-Isopropylmalate. alpha-Isopropylmalate + CoA <=> Acetyl-CoA + 3-Methyl-2-oxobutanoic acid + H2O (R01213, EC 2.3.3.13). Catalysed by 2-isopropylmalate synthase: leuA (BN1209_1462).
alpha-Isopropylmalate => (2R,3S)-3-Isopropylmalate. (2R,3S)-3-Isopropylmalate <=> alpha-Isopropylmalate (R10170, EC 4.2.1.33). Catalysed by 3-isopropylmalate/(R)-2-methylmalate dehydratase large subunit: leuC; 3-isopropylmalate/(R)-2-methylmalate dehydratase small subunit: leuD.
(2R,3S)-3-Isopropylmalate => 4-Methyl-2-oxopentanoate. (2R,3S)-3-Isopropylmalate + NAD+ <=> 4-Methyl-2-oxopentanoate + CO2 + NADH + H+ (R10052, EC 1.1.1.85). Catalysed by 3-isopropylmalate dehydrogenase: leuB.
L-Aspartate <=> Oxaloacetate. L-Aspartate + 2-Oxoglutarate <=> Oxaloacetate + L-Glutamate (R00355, EC 2.6.1.1). Catalysed by aspartate aminotransferase: aspC.
L-Glutamate => L-Glutamine. ATP + L-Glutamate + Ammonia <=> ADP + Orthophosphate + L-Glutamine (R00253, EC 6.3.1.2). Catalysed by glutamine synthetase: glnA (BN1209_1740).
L-Glutamine => L-Glutamate. 2 L-Glutamate + NADP+ <=> L-Glutamine + 2-Oxoglutarate + NADPH + H+ (R00114, EC 1.4.1.13). Catalysed by glutamate synthase (NADPH) large chain: gltB (BN1209_1751); glutamate synthase (NADPH) small chain: gltD (BN1209_1752).
Glycine <=> L-Serine. 5,10-Methylenetetrahydrofolate + Glycine + H2O <=> Tetrahydrofolate + L-Serine (R00945, EC 2.1.2.1). Catalysed by glycine hydroxymethyltransferase: glyA (BN1209_1134).
L-Serine => Pyruvate. L-Serine <=> Pyruvate + Ammonia (R00220, EC 4.3.1.19). Catalysed by threonine dehydratase: ilvA.
2-Oxoglutarate <=> L-Glutamate. L-Alanine + 2-Oxoglutarate <=> Pyruvate + L-Glutamate (R00258, EC 2.6.1.2). Catalysed by alanine-synthesizing transaminase: yfbQ (BN1209_0573).
(S)-1-Pyrroline-5-carboxylate => L-Proline. L-Proline + NAD+ <=> (S)-1-Pyrroline-5-carboxylate + NADH + H+ (R01248, EC 1.5.1.2). Catalysed by pyrroline-5-carboxylate reductase: proC.
O-Acetyl-L-serine => S-Sulfo-L-cysteine. O-Acetyl-L-serine + Thiosulfate <=> S-Sulfo-L-cysteine + Acetate (R03132, EC 2.5.1.144). Catalysed by S-sulfo-L-cysteine synthase (O-acetyl-L-serine-dependent): cysM (BN1209_0654).
L-Histidinol => L-Histidine. L-Histidinol + 2 NAD+ + H2O <=> L-Histidine + 2 NADH + 2 H+ (R01158, EC 1.1.1.23). Catalysed by histidinol dehydrogenase: hisD.
L-Leucine <=> 4-Methyl-2-oxopentanoate. L-Leucine + 2-Oxoglutarate <=> 4-Methyl-2-oxopentanoate + L-Glutamate (R01090, EC 2.6.1.42). Catalysed by branched-chain amino acid aminotransferase: ilvE.

The pathway described above: Biosynthesis of amino acids - Candidatus Methylopumilus turicensis
KEGG pathway mbac01230
Class: Pathway map

This map presents a modular architecture of the biosynthesis pathways of twenty amino acids, which may be viewed as consisting of the core part and its extensions. The core part is the KEGG module for conversion of three-carbon compounds from glyceraldehyde-3P to pyruvate, together with the pathways around serine and glycine. This KEGG module is the most conserved one in the KEGG MODULE database and is found in almost all the completely sequenced genomes. The extensions are the pathways containing the reaction modules RM001, RM033, RM032, and RM002 for biosynthesis of branched-chain amino acids (left) and basic amino acids (bottom), and the pathways for biosynthesis of histidine and aromatic amino acids (top right). It is interesting to note that the so-called essential amino acids that cannot be synthesized in human and other organisms generally appear in these extensions. Furthermore, the bottom extension of basic amino acids appears to be most divergent containing multiple pathways for lysine biosynthesis and multiple gene sets for arginine biosynthesis.

## Modules complete in this genome
Valine/isoleucine biosynthesis, pyruvate => valine / 2-oxobutanoate => isoleucine (M00019)
Shikimate pathway, phosphoenolpyruvate + erythrose-4P => chorismate (M00022)
Tryptophan biosynthesis, chorismate => tryptophan (M00023)
Ornithine biosynthesis, glutamate => ornithine (M00028)
Citrate cycle, first carbon oxidation, oxaloacetate => 2-oxoglutarate (M00010)
PRPP biosynthesis, ribose-5P => PRPP (M00005)
Pentose phosphate pathway, non-oxidative phase, fructose-6P => ribose-5P (M00007)
Proline biosynthesis, glutamate => proline (M00015)
Lysine biosynthesis, succinyl-DAP pathway, aspartate => lysine (M00016)
Threonine biosynthesis, aspartate => homoserine => threonine (M00018)
Isoleucine biosynthesis, threonine => 2-oxobutanoate => isoleucine (M00570)
Pentose phosphate pathway, archaea, fructose-6P => ribose-5P (M00580)
Leucine biosynthesis, 2-oxoisovalerate => 2-oxoisocaproate (M00432)
Arginine biosynthesis, ornithine => arginine (M00844)
